blankName (saracardoso/Metabolic_Models): Transport reactions (part 4 of 21)
Organism: Homo sapiens
4034 reactions and 586 genes.

- HCO3- [cytosol] + prostaglandin C2 [extracellular] + S-glutathionyl-ethacrynic acid [cytosol] -> HCO3- [extracellular] + prostaglandin C2 [cytosol] + S-glutathionyl-ethacrynic acid [extracellular]. MAR06180, encoded by SLCO1B1. PMID 14579113, 11076396. Closed in the default model.
- GSH [cytosol] + HCO3- [cytosol] + prostaglandin D1 [extracellular] -> GSH [extracellular] + HCO3- [extracellular] + prostaglandin D1 [cytosol]. MAR06230, encoded by SLCO2A1. PMID 11076394, 11076396, 14579113. Closed in the default model.
- prostaglandin D1 [cytosol] -> prostaglandin D1 [extracellular]. MAR06265, encoded by SLC22A10. PMID 12883891, 12856180, 11023036, 1554704, 18021224, 4553030, 793184, 8725559, 8781017, 12739169. Closed in the default model.
- glutathionyl-leukotriene C4 [cytosol] + HCO3- [cytosol] + prostaglandin D1 [extracellular] -> glutathionyl-leukotriene C4 [extracellular] + HCO3- [extracellular] + prostaglandin D1 [cytosol]. MAR06181, encoded by SLCO1B1. PMID 14579113, 11076396. Closed in the default model.
- HCO3- [cytosol] + prostaglandin D1 [extracellular] + S-glutathionyl-2-4-dinitrobenzene [cytosol] -> HCO3- [extracellular] + prostaglandin D1 [cytosol] + S-glutathionyl-2-4-dinitrobenzene [extracellular]. MAR06182, encoded by SLCO1B1. PMID 14579113, 11076396. Closed in the default model.
- HCO3- [cytosol] + prostaglandin D1 [extracellular] + S-glutathionyl-ethacrynic acid [cytosol] -> HCO3- [extracellular] + prostaglandin D1 [cytosol] + S-glutathionyl-ethacrynic acid [extracellular]. MAR06183, encoded by SLCO1B1. PMID 14579113, 11076396. Closed in the default model.
- GSH [cytosol] + HCO3- [cytosol] + prostaglandin D2 [extracellular] -> GSH [extracellular] + HCO3- [extracellular] + prostaglandin D2 [cytosol]. MAR06231, encoded by SLCO2A1. PMID 11076394, 11076396, 14579113. Closed in the default model.
- prostaglandin D2 [cytosol] <-> prostaglandin D2 [endoplasmic reticulum]. MAR01331, no gene assigned.
- GSH [cytosol] + HCO3- [cytosol] + prostaglandin D3 [extracellular] -> GSH [extracellular] + HCO3- [extracellular] + prostaglandin D3 [cytosol]. MAR06232, encoded by SLCO2A1. PMID 11076394, 11076396, 14579113. Closed in the default model.
- prostaglandin D3 [cytosol] -> prostaglandin D3 [extracellular]. MAR06267, encoded by SLC22A10. PMID 12883891, 12856180, 11023036, 1554704, 18021224, 4553030, 793184, 8725559, 8781017, 12739169. Closed in the default model.
- glutathionyl-leukotriene C4 [cytosol] + HCO3- [cytosol] + prostaglandin D3 [extracellular] -> glutathionyl-leukotriene C4 [extracellular] + HCO3- [extracellular] + prostaglandin D3 [cytosol]. MAR06187, encoded by SLCO1B1. PMID 14579113, 11076396. Closed in the default model.
- HCO3- [cytosol] + prostaglandin D3 [extracellular] + S-glutathionyl-2-4-dinitrobenzene [cytosol] -> HCO3- [extracellular] + prostaglandin D3 [cytosol] + S-glutathionyl-2-4-dinitrobenzene [extracellular]. MAR06188, encoded by SLCO1B1. PMID 14579113, 11076396. Closed in the default model.
- HCO3- [cytosol] + prostaglandin D3 [extracellular] + S-glutathionyl-ethacrynic acid [cytosol] -> HCO3- [extracellular] + prostaglandin D3 [cytosol] + S-glutathionyl-ethacrynic acid [extracellular]. MAR06189, encoded by SLCO1B1. PMID 14579113, 11076396. Closed in the default model.
- GSH [cytosol] + HCO3- [cytosol] + prostaglandin E1 [extracellular] -> GSH [extracellular] + HCO3- [extracellular] + prostaglandin E1 [cytosol]. MAR06233, encoded by SLCO2A1. PMID 11076394, 11076396, 14579113. Closed in the default model.
- ATP [cytosol] + H2O [cytosol] + prostaglandin E1 [cytosol] -> ADP [cytosol] + H+ [cytosol] + Pi [cytosol] + prostaglandin E1 [extracellular]. MAR08934, encoded by ABCC4. Closed in the default model.
- glutathionyl-leukotriene C4 [cytosol] + HCO3- [cytosol] + prostaglandin E1 [extracellular] -> glutathionyl-leukotriene C4 [extracellular] + HCO3- [extracellular] + prostaglandin E1 [cytosol]. MAR06190, encoded by SLCO1B1. PMID 14579113, 11076396. Closed in the default model.
- HCO3- [cytosol] + prostaglandin E1 [extracellular] + S-glutathionyl-2-4-dinitrobenzene [cytosol] -> HCO3- [extracellular] + prostaglandin E1 [cytosol] + S-glutathionyl-2-4-dinitrobenzene [extracellular]. MAR06191, encoded by SLCO1B1. PMID 14579113, 11076396. Closed in the default model.
- HCO3- [cytosol] + prostaglandin E1 [extracellular] + S-glutathionyl-ethacrynic acid [cytosol] -> HCO3- [extracellular] + prostaglandin E1 [cytosol] + S-glutathionyl-ethacrynic acid [extracellular]. MAR06192, encoded by SLCO1B1. PMID 14579113, 11076396. Closed in the default model.
- prostaglandin E1 [extracellular] -> prostaglandin E1 [cytosol]. MAR06268, encoded by SLCO2A1 or SLCO3A1. PMID 12883891, 12856180, 11023036, 1554704, 18021224, 4553030, 793184, 8725559, 8781017, 12739169.
- HCO3- [cytosol] + prostaglandin E1 [extracellular] -> HCO3- [extracellular] + prostaglandin E1 [cytosol]. MAR08933, encoded by SLCO2A1. Closed in the default model.
- GSH [cytosol] + HCO3- [cytosol] + prostaglandin F1alpha [extracellular] -> GSH [extracellular] + HCO3- [extracellular] + prostaglandin F1alpha [cytosol]. MAR06235, encoded by SLCO2A1. PMID 11076394, 11076396, 14579113. Closed in the default model.
- prostaglandin F1alpha [cytosol] -> prostaglandin F1alpha [extracellular]. MAR06270, encoded by SLC22A10. PMID 12883891, 12856180, 11023036, 1554704, 18021224, 4553030, 793184, 8725559, 8781017, 12739169. Closed in the default model.
- HCO3- [cytosol] + prostaglandin F1alpha [extracellular] + S-glutathionyl-2-4-dinitrobenzene [cytosol] -> HCO3- [extracellular] + prostaglandin F1alpha [cytosol] + S-glutathionyl-2-4-dinitrobenzene [extracellular]. MAR06197, encoded by SLCO1B1. PMID 14579113, 11076396. Closed in the default model.
- HCO3- [cytosol] + prostaglandin F1alpha [extracellular] + S-glutathionyl-ethacrynic acid [cytosol] -> HCO3- [extracellular] + prostaglandin F1alpha [cytosol] + S-glutathionyl-ethacrynic acid [extracellular]. MAR06198, encoded by SLCO1B1. PMID 14579113, 11076396. Closed in the default model.
- GSH [cytosol] + HCO3- [cytosol] + prostaglandin F2alpha [extracellular] -> GSH [extracellular] + HCO3- [extracellular] + prostaglandin F2alpha [cytosol]. MAR06236, encoded by SLCO2A1. PMID 11076394, 11076396, 14579113. Closed in the default model.
- GSH [cytosol] + HCO3- [cytosol] + prostaglandin F2beta [extracellular] -> GSH [extracellular] + HCO3- [extracellular] + prostaglandin F2beta [cytosol]. MAR06237, encoded by SLCO2A1. PMID 11076394, 11076396, 14579113. Closed in the default model.
- prostaglandin F2beta [cytosol] -> prostaglandin F2beta [extracellular]. MAR06271, encoded by SLC22A10. PMID 12883891, 12856180, 11023036, 1554704, 18021224, 4553030, 793184, 8725559, 8781017, 12739169. Closed in the default model.
- glutathionyl-leukotriene C4 [cytosol] + HCO3- [cytosol] + prostaglandin F2beta [extracellular] -> glutathionyl-leukotriene C4 [extracellular] + HCO3- [extracellular] + prostaglandin F2beta [cytosol]. MAR06202, encoded by SLCO1B1. PMID 14579113, 11076396. Closed in the default model.
- HCO3- [cytosol] + prostaglandin F2beta [extracellular] + S-glutathionyl-2-4-dinitrobenzene [cytosol] -> HCO3- [extracellular] + prostaglandin F2beta [cytosol] + S-glutathionyl-2-4-dinitrobenzene [extracellular]. MAR06203, encoded by SLCO1B1. PMID 14579113, 11076396. Closed in the default model.
- HCO3- [cytosol] + prostaglandin F2beta [extracellular] + S-glutathionyl-ethacrynic acid [cytosol] -> HCO3- [extracellular] + prostaglandin F2beta [cytosol] + S-glutathionyl-ethacrynic acid [extracellular]. MAR06204, encoded by SLCO1B1. PMID 14579113, 11076396. Closed in the default model.
- GSH [cytosol] + HCO3- [cytosol] + prostaglandin G2 [extracellular] -> GSH [extracellular] + HCO3- [extracellular] + prostaglandin G2 [cytosol]. MAR06238, encoded by SLCO2A1. PMID 11076394, 11076396, 14579113. Closed in the default model.
- prostaglandin G2 [cytosol] -> prostaglandin G2 [extracellular]. MAR06272, encoded by SLC22A10. PMID 12883891, 12856180, 11023036, 1554704, 18021224, 4553030, 793184, 8725559, 8781017, 12739169. Closed in the default model.
- glutathionyl-leukotriene C4 [cytosol] + HCO3- [cytosol] + prostaglandin G2 [extracellular] -> glutathionyl-leukotriene C4 [extracellular] + HCO3- [extracellular] + prostaglandin G2 [cytosol]. MAR06205, encoded by SLCO1B1. PMID 14579113, 11076396. Closed in the default model.
- prostaglandin G2 [cytosol] -> prostaglandin G2 [endoplasmic reticulum]. MAR01306, no gene assigned. Closed in the default model.
- HCO3- [cytosol] + prostaglandin G2 [extracellular] + S-glutathionyl-2-4-dinitrobenzene [cytosol] -> HCO3- [extracellular] + prostaglandin G2 [cytosol] + S-glutathionyl-2-4-dinitrobenzene [extracellular]. MAR06206, encoded by SLCO1B1. PMID 14579113, 11076396. Closed in the default model.
- HCO3- [cytosol] + prostaglandin G2 [extracellular] + S-glutathionyl-ethacrynic acid [cytosol] -> HCO3- [extracellular] + prostaglandin G2 [cytosol] + S-glutathionyl-ethacrynic acid [extracellular]. MAR06207, encoded by SLCO1B1. PMID 14579113, 11076396. Closed in the default model.
- GSH [cytosol] + HCO3- [cytosol] + prostaglandin H2 [extracellular] -> GSH [extracellular] + HCO3- [extracellular] + prostaglandin H2 [cytosol]. MAR06239, encoded by SLCO2A1. PMID 11076394, 11076396, 14579113. Closed in the default model.
- prostaglandin H2 [cytosol] -> prostaglandin H2 [extracellular]. MAR06273, encoded by SLC22A10. PMID 12883891, 12856180, 11023036, 1554704, 18021224, 4553030, 793184, 8725559, 8781017, 12739169. Closed in the default model.
- glutathionyl-leukotriene C4 [cytosol] + HCO3- [cytosol] + prostaglandin H2 [extracellular] -> glutathionyl-leukotriene C4 [extracellular] + HCO3- [extracellular] + prostaglandin H2 [cytosol]. MAR06208, encoded by SLCO1B1. PMID 14579113, 11076396. Closed in the default model.
- prostaglandin H2 [cytosol] -> prostaglandin H2 [endoplasmic reticulum]. MAR01311, no gene assigned. Closed in the default model.
- HCO3- [cytosol] + prostaglandin H2 [extracellular] + S-glutathionyl-2-4-dinitrobenzene [cytosol] -> HCO3- [extracellular] + prostaglandin H2 [cytosol] + S-glutathionyl-2-4-dinitrobenzene [extracellular]. MAR06209, encoded by SLCO1B1. PMID 14579113, 11076396. Closed in the default model.
- HCO3- [cytosol] + prostaglandin H2 [extracellular] + S-glutathionyl-ethacrynic acid [cytosol] -> HCO3- [extracellular] + prostaglandin H2 [cytosol] + S-glutathionyl-ethacrynic acid [extracellular]. MAR06210, encoded by SLCO1B1. PMID 14579113, 11076396. Closed in the default model.
- HCO3- [cytosol] + prostaglandin H2 [extracellular] -> HCO3- [extracellular] + prostaglandin H2 [cytosol]. MAR08936, encoded by SLCO2A1. Closed in the default model.
- GSH [cytosol] + HCO3- [cytosol] + prostaglandin I2 [extracellular] -> GSH [extracellular] + HCO3- [extracellular] + prostaglandin I2 [cytosol]. MAR06240, encoded by SLCO2A1. PMID 11076394, 11076396, 14579113. Closed in the default model.
- prostaglandin I2 [cytosol] -> prostaglandin I2 [extracellular]. MAR06274, encoded by SLC22A10. PMID 12883891, 12856180, 11023036, 1554704, 18021224, 4553030, 793184, 8725559, 8781017, 12739169. Closed in the default model.
- glutathionyl-leukotriene C4 [cytosol] + HCO3- [cytosol] + prostaglandin I2 [extracellular] -> glutathionyl-leukotriene C4 [extracellular] + HCO3- [extracellular] + prostaglandin I2 [cytosol]. MAR06211, encoded by SLCO1B1. PMID 14579113, 11076396. Closed in the default model.
- prostaglandin I2 [cytosol] -> prostaglandin I2 [endoplasmic reticulum]. MAR01309, no gene assigned. Closed in the default model.
- prostaglandin I2 -> 15-Keto-Prostaglandin F2A in the cytosol. Formation of Prostaglandin I2, no gene assigned. PMID 21962087. Closed in the default model.
- HCO3- [cytosol] + prostaglandin I2 [extracellular] + S-glutathionyl-2-4-dinitrobenzene [cytosol] -> HCO3- [extracellular] + prostaglandin I2 [cytosol] + S-glutathionyl-2-4-dinitrobenzene [extracellular]. MAR06212, encoded by SLCO1B1. PMID 14579113, 11076396. Closed in the default model.
- HCO3- [cytosol] + prostaglandin I2 [extracellular] + S-glutathionyl-ethacrynic acid [cytosol] -> HCO3- [extracellular] + prostaglandin I2 [cytosol] + S-glutathionyl-ethacrynic acid [extracellular]. MAR06213, encoded by SLCO1B1. PMID 14579113, 11076396. Closed in the default model.
- HCO3- [cytosol] + prostaglandin I2 [extracellular] -> HCO3- [extracellular] + prostaglandin I2 [cytosol]. MAR08937, no gene assigned. Closed in the default model.
- GSH [cytosol] + Pi [mitochondria] -> GSH [mitochondria] + Pi [cytosol]. MAR04940, encoded by SLC25A10. PMID 15845418, 16600197, 9639574.
- GSH [cytosol] -> GSH [peroxisome]. MAR09014, no gene assigned.
- GSH [cytosol] <-> GSH [endoplasmic reticulum]. MAR01035, no gene assigned.
- GSH [cytosol] -> GSH [extracellular]. Utilized Transport (EC 1.8.1.9), no gene assigned. PMID 15845416. Closed in the default model.
- GSH [cytosol] + HCO3- [cytosol] + 10-HETE [extracellular] -> 10-HETE [cytosol] + GSH [extracellular] + HCO3- [extracellular]. Resistance-Nodulation-Cell Division (Rnd) Tcdb:2.A.60.1.2, encoded by SLCO2A1. PMID 11076394, 11076396, 14579113. Closed in the default model.
- 10-HETE [extracellular] <-> 10-HETE [cytosol]. Organic Anion Transporter 5 Utilized Transport, encoded by SLC22A10. PMID 11023036, 12739169, 12856180, 12883891, 1554704, 18021224, 4553030, 793184, 8725559, 8781017.
- 10-HETE [cytosol] + ATP [cytosol] + H2O [cytosol] -> ADP [cytosol] + H+ [cytosol] + Pi [cytosol] + 10-HETE [extracellular]. Transport of W-Hydroxyl Arachidonic Acid, Active Transport, no gene assigned. PMID 24653705, 9831619, 5555776, 23104810. Closed in the default model.
- glutathionyl-leukotriene C4 [cytosol] + HCO3- [cytosol] + 10-HETE [extracellular] -> 10-HETE [cytosol] + glutathionyl-leukotriene C4 [extracellular] + HCO3- [extracellular]. Resistance-Nodulation-Cell Division (Rnd) Tcdb:2.A.60.1.5, encoded by SLCO1B1. PMID 11076396, 14579113. Closed in the default model.
- 10-HETE [cytosol] -> 10-HETE [extracellular]. Transport of W-Hydroxyl Arachidonic Acid, Diffusion, no gene assigned. Closed in the default model.
- HCO3- [cytosol] + S-glutathionyl-2-4-dinitrobenzene [cytosol] + 10-HETE [extracellular] -> 10-HETE [cytosol] + HCO3- [extracellular] + S-glutathionyl-2-4-dinitrobenzene [extracellular]. Resistance-Nodulation-Cell Division (Rnd) Tcdb:2.A.60.1.5, encoded by SLCO1B1. PMID 11076396, 14579113. Closed in the default model.
- HCO3- [cytosol] + S-glutathionyl-ethacrynic acid [cytosol] + 10-HETE [extracellular] -> 10-HETE [cytosol] + HCO3- [extracellular] + S-glutathionyl-ethacrynic acid [extracellular]. Resistance-Nodulation-Cell Division (Rnd) Tcdb:2.A.60.1.5, encoded by SLCO1B1. PMID 11076396, 14579113. Closed in the default model.
- LTD4 [cytosol] -> LTD4 [extracellular]. MAR06251, no gene assigned. PMID 12883891, 12856180, 11023036, 1554704, 18021224, 4553030, 793184, 8725559, 8781017, 12739169. Closed in the default model.
- glutathionyl-leukotriene C4 [cytosol] + HCO3- [cytosol] + LTD4 [extracellular] -> glutathionyl-leukotriene C4 [extracellular] + HCO3- [extracellular] + LTD4 [cytosol]. MAR06139, encoded by SLCO1B1. PMID 14579113, 11076396. Closed in the default model.
- LTD4 [cytosol] <-> LTD4 [endoplasmic reticulum]. MAR08553, no gene assigned.
- HCO3- [cytosol] + LTD4 [extracellular] + S-glutathionyl-2-4-dinitrobenzene [cytosol] -> HCO3- [extracellular] + LTD4 [cytosol] + S-glutathionyl-2-4-dinitrobenzene [extracellular]. MAR06140, encoded by SLCO1B1. PMID 14579113, 11076396. Closed in the default model.
- HCO3- [cytosol] + LTD4 [extracellular] + S-glutathionyl-ethacrynic acid [cytosol] -> HCO3- [extracellular] + LTD4 [cytosol] + S-glutathionyl-ethacrynic acid [extracellular]. MAR06141, encoded by SLCO1B1. PMID 14579113, 11076396. Closed in the default model.
- Pi [mitochondria] + succinate [cytosol] -> Pi [cytosol] + succinate [mitochondria]. MAR04862, encoded by SLC25A10. PMID 14598172, 10585886, 4424886, 4441366, 5099217, 8329439.
- succinate [cytosol] <-> succinate [peroxisome]. MAR06987, no gene assigned.
- malate [cytosol] + Pi [mitochondria] -> malate [mitochondria] + Pi [cytosol]. MAR04865, encoded by SLC25A10. PMID 14598172, 10585886, 4424886, 4441366, 5099217, 8329439.
- malate [extracellular] <-> malate [cytosol]. Transport of L-Malate, no gene assigned.
- AKG [cytosol] -> AKG [peroxisome]. MAR07797, no gene assigned. Closed in the default model.
- AKG [cytosol] + 5-hydroxytryptophol [extracellular] <-> 5-hydroxytryptophol [cytosol] + AKG [extracellular]. Transport by Oat1/Oat3 into Extracellular Space, encoded by SLC22A8 or SLC22A6. PMID 14737013.
- L-2-aminoadipate [extracellular] <-> L-2-aminoadipate [cytosol]. Transport of L-2-Aminoadipate, no gene assigned.
- estrone 3-sulfate [cytosol] -> estrone 3-sulfate [endoplasmic reticulum]. MAR07944, no gene assigned. Closed in the default model.
- ATP [cytosol] + estrone 3-sulfate [cytosol] + H2O [cytosol] -> ADP [cytosol] + estrone 3-sulfate [extracellular] + H+ [cytosol] + Pi [cytosol]. Estrone-Sulphate Transport by ABCa11, encoded by ABCC11. Closed in the default model.
- estrone 3-sulfate [extracellular] + HCO3- [cytosol] -> estrone 3-sulfate [cytosol] + HCO3- [extracellular]. MAR06129, encoded by SLCO1A2 or SLCO4A1 or SLCO1B3 or SLCO1B1 or SLCO2B1 or SLCO1C1 or SLCO3A1. Closed in the default model.
- estrone 3-sulfate [extracellular] + glutathionyl-leukotriene C4 [cytosol] + HCO3- [cytosol] -> estrone 3-sulfate [cytosol] + glutathionyl-leukotriene C4 [extracellular] + HCO3- [extracellular]. MAR06130, encoded by SLCO1B1. PMID 14579113, 11076396. Closed in the default model.
- estrone 3-sulfate [extracellular] + HCO3- [cytosol] + S-glutathionyl-2-4-dinitrobenzene [cytosol] -> estrone 3-sulfate [cytosol] + HCO3- [extracellular] + S-glutathionyl-2-4-dinitrobenzene [extracellular]. MAR06131, encoded by SLCO1B1. PMID 14579113, 11076396. Closed in the default model.
- estrone 3-sulfate [extracellular] + HCO3- [cytosol] + S-glutathionyl-ethacrynic acid [cytosol] -> estrone 3-sulfate [cytosol] + HCO3- [extracellular] + S-glutathionyl-ethacrynic acid [extracellular]. MAR06132, encoded by SLCO1B1. PMID 14579113, 11076396. Closed in the default model.
- estrone 3-sulfate [extracellular] -> estrone 3-sulfate [cytosol]. MAR06248, encoded by SLCO2B1. PMID 12883891, 12856180, 11023036, 1554704, 18021224, 4553030, 793184, 8725559, 8781017, 12739169.
- estrone 3-sulfate [extracellular] + 2 Na+ [extracellular] -> estrone 3-sulfate [cytosol] + 2 Na+ [cytosol]. MAR07946, encoded by SLC10A1 or SLC10A2. Closed in the default model.
- ATP [cytosol] + estrone 3-sulfate [extracellular] + H2O [cytosol] -> ADP [cytosol] + estrone 3-sulfate [cytosol] + H+ [cytosol] + Pi [cytosol]. Estrone-Sulphate Transport by ABCa8, encoded by ABCA8. Closed in the default model.
- dehydroepiandrosterone sulfate [cytosol] -> dehydroepiandrosterone sulfate [endoplasmic reticulum]. MAR07951, no gene assigned. Closed in the default model.
- ATP [cytosol] + dehydroepiandrosterone sulfate [cytosol] + H2O [cytosol] -> ADP [cytosol] + dehydroepiandrosterone sulfate [extracellular] + H+ [cytosol] + Pi [cytosol]. Dhea Transport by ABCa11, encoded by ABCC11. Closed in the default model.
- dehydroepiandrosterone sulfate [extracellular] + glutathionyl-leukotriene C4 [cytosol] + HCO3- [cytosol] -> dehydroepiandrosterone sulfate [cytosol] + glutathionyl-leukotriene C4 [extracellular] + HCO3- [extracellular]. MAR06133, encoded by SLCO1B1. PMID 14579113, 11076396. Closed in the default model.
- dehydroepiandrosterone sulfate [extracellular] + HCO3- [cytosol] + S-glutathionyl-2-4-dinitrobenzene [cytosol] -> dehydroepiandrosterone sulfate [cytosol] + HCO3- [extracellular] + S-glutathionyl-2-4-dinitrobenzene [extracellular]. MAR06134, encoded by SLCO1B1. PMID 14579113, 11076396. Closed in the default model.
- dehydroepiandrosterone sulfate [extracellular] + HCO3- [cytosol] + S-glutathionyl-ethacrynic acid [cytosol] -> dehydroepiandrosterone sulfate [cytosol] + HCO3- [extracellular] + S-glutathionyl-ethacrynic acid [extracellular]. MAR06135, encoded by SLCO1B1. PMID 14579113, 11076396. Closed in the default model.
- dehydroepiandrosterone sulfate [extracellular] -> dehydroepiandrosterone sulfate [cytosol]. MAR06249, encoded by ABCC11 or SLCO2B1. PMID 12883891, 12856180, 11023036, 1554704, 18021224, 4553030, 793184, 8725559, 8781017, 12739169.
- dehydroepiandrosterone sulfate [extracellular] + HCO3- [cytosol] -> dehydroepiandrosterone sulfate [cytosol] + HCO3- [extracellular]. MAR08847, encoded by SLCO1A2 or SLCO1B3 or SLCO1B1 or SLCO2B1. Closed in the default model.
- acetoacetate [cytosol] + H+ [cytosol] -> acetoacetate [mitochondria] + H+ [mitochondria]. MAR04977, encoded by SLC16A1. PMID 12739169, 18305372.
- acetoacetate [cytosol] -> acetoacetate [peroxisome]. Acetoacetate Intracellular Transport Unknown Mechanism (EC 2.3.1.16), no gene assigned. Closed in the default model.
- (R)-3-hydroxybutanoate [cytosol] + H+ [cytosol] -> (R)-3-hydroxybutanoate [mitochondria] + H+ [mitochondria]. MAR05016, encoded by SLC16A1. PMID 12739169, 18305372.
- (R)-3-hydroxybutanoate [mitochondria] + H+ [inner mitochondria] -> (R)-3-hydroxybutanoate [cytosol] + H+ [mitochondria]. MAR05015, no gene assigned.
- folate [extracellular] + HCO3- [cytosol] -> folate [cytosol] + HCO3- [extracellular]. Folate Transport by OATP, encoded by SLCO1A2 or SLCO1B1. Closed in the default model.
- hydroxide [extracellular] + THF [cytosol] <-> hydroxide [cytosol] + THF [extracellular]. MAR07685, encoded by SLC19A1. PMID 9602167.
- hydroxide [cytosol] + thiamin-P [extracellular] <-> hydroxide [extracellular] + thiamin-P [cytosol]. MAR07686, encoded by SLC19A1. PMID 9602167.
- 3 hydroxide [extracellular] + thiamin-PPP [cytosol] -> 3 hydroxide [cytosol] + thiamin-PPP [extracellular]. MAR07687, encoded by SLC19A1. PMID 9602167.
- hydroxide [cytosol] + thiamin-P [mitochondria] -> hydroxide [mitochondria] + thiamin-P [cytosol]. MAR08745, no gene assigned. Closed in the default model.
- H2O [cytosol] + thiamin-P [extracellular] <-> H2O [extracellular] + thiamin-P [cytosol]. Thiamine Monophosphate Transport in via Anion Antiport, encoded by SLC19A1. PMID 10542220, 14770311.
- H2O [mitochondria] + thiamin-P [cytosol] <-> H2O [cytosol] + thiamin-P [mitochondria]. Thiamine Monophosphate Transport, Mitochondrial, no gene assigned. PMID 12014993, 9755848.
- 20alpha-hydroxy-4-pregnen-3-one [extracellular] + hydroxide [cytosol] <-> 20alpha-hydroxy-4-pregnen-3-one [cytosol] + hydroxide [extracellular]. Hydroxyprogesterone Transport, Antiport, encoded by SLC19A1. PMID 17687501.
- 20alpha-hydroxy-4-pregnen-3-one [cytosol] <-> 20alpha-hydroxy-4-pregnen-3-one [extracellular]. MAR07977, no gene assigned.
- 20alpha-hydroxy-4-pregnen-3-one [extracellular] + ATP [cytosol] + H2O [cytosol] + Na+ [extracellular] -> 20alpha-hydroxy-4-pregnen-3-one [cytosol] + ADP [cytosol] + H+ [cytosol] + Na+ [cytosol] + Pi [cytosol]. Hydroxyprogesterone Transport, Active, no gene assigned. PMID 14980004. Closed in the default model.
- 4-coumarate [cytosol] + hydroxide [extracellular] <-> hydroxide [cytosol] + 4-coumarate [extracellular]. Transport of Trans-4-Coumarate, Extracellular, encoded by SLC22A11. PMID 21538853, 17229912.
- hydroxide [cytosol] + 5,10-methylene-THF [extracellular] <-> 5,10-methylene-THF [cytosol] + hydroxide [extracellular]. Transport by Rfc into Extracellular Space, encoded by SLC19A1. PMID 12852262.
- 5,10-methylene-THF [cytosol] <-> 5,10-methylene-THF [mitochondria]. MAR03950, no gene assigned.
- 5,10-methylene-THF [cytosol] + ATP [cytosol] + H2O [cytosol] -> ADP [cytosol] + H+ [cytosol] + Pi [cytosol] + 5,10-methylene-THF [extracellular]. Transport by ABCa11 into Extracellular Space, encoded by ABCB4 or ABCC2 or ABCC1 or ABCC5 or ABCG2 or ABCC11 or ABCC4. PMID 21568705. Closed in the default model.
- H+ [extracellular] + 5,10-methylene-THF [extracellular] -> 5,10-methylene-THF [cytosol] + H+ [cytosol]. Transport by Pcet into Extracellular Space, encoded by SLC46A1. PMID 24653705, 23609145. Closed in the default model.
- 5,10-methylene-THF [extracellular] -> 5,10-methylene-THF [cytosol]. Transport by Folr into Extracellular Space (EC 3.6.3.44), encoded by FOLR1 or FOLR3 or FOLR2. PMID 21568705. Closed in the default model.
- H2O [cytosol] + THF [extracellular] <-> H2O [extracellular] + THF [cytosol]. Tetrahydrofolate Transport via Anion Antiport, encoded by SLC19A1. PMID 11375437, 14770311.
- THF [cytosol] -> THF [mitochondria]. MAR03952, no gene assigned. Closed in the default model.
- THF [cytosol] <-> THF [lysosome]. MAR08134, no gene assigned.
- chloride [extracellular] + Na+ [extracellular] -> chloride [cytosol] + Na+ [cytosol]. MAR06524, encoded by SLC12A3. Closed in the default model.
- chloride [extracellular] + HCO3- [cytosol] -> chloride [cytosol] + HCO3- [extracellular]. MAR06525, encoded by SLC4A1 or CELSR3 or SLC26A4 or SLC26A3 or SLC4A9 or SLC4A3 or SLC4A2. Closed in the default model.
- 2 chloride [extracellular] + Na+ [extracellular] + NH4+ [extracellular] -> 2 chloride [cytosol] + Na+ [cytosol] + NH4+ [cytosol]. MAR06526, encoded by SLC12A2 or SLC12A1.
- chloride [extracellular] + NH4+ [extracellular] -> chloride [cytosol] + NH4+ [cytosol]. MAR06527, encoded by SLC12A7 or SLC12A4 or SLC12A6. Closed in the default model.
- 2 chloride [extracellular] + HCO3- [cytosol] -> 2 chloride [cytosol] + HCO3- [extracellular]. MAR06532, encoded by SLC4A8 or SLC4A10 or SLC26A6. Closed in the default model.
- chloride [extracellular] + 2 HCO3- [cytosol] -> chloride [cytosol] + 2 HCO3- [extracellular]. MAR06534, encoded by SLC26A8 or SLC26A7 or SLC26A2 or SLC26A9. Closed in the default model.
- chloride [extracellular] + 2 iodide [cytosol] -> chloride [cytosol] + 2 iodide [extracellular]. MAR08671, encoded by SLC26A4. Closed in the default model.
- iodide [extracellular] + Na+ [extracellular] -> iodide [cytosol] + Na+ [cytosol]. MAR06989, encoded by SLC5A5. Closed in the default model.
- iodide [cytosol] -> iodide [extracellular]. MAR07739, encoded by SLC5A8. Closed in the default model.
- iodide [extracellular] + 2 Na+ [extracellular] -> iodide [cytosol] + 2 Na+ [cytosol]. MAR08924, encoded by SLC5A5. Closed in the default model.
- iodide [cytosol] <-> iodide [endoplasmic reticulum]. MAR06990, no gene assigned.
- alanine [extracellular] + chloride [extracellular] + 2 Na+ [extracellular] -> alanine [cytosol] + chloride [cytosol] + 2 Na+ [cytosol]. MAR09591, encoded by SLC6A9 or SLC6A14. Closed in the default model.
- alanine [cytosol] + glycine [extracellular] -> alanine [extracellular] + glycine [cytosol]. MAR05458, encoded by SLC7A5 or SLC7A10 or SLC3A2. PMID 14770309, 14770310. Closed in the default model.
- alanine [extracellular] -> alanine [cytosol]. MAR05077, encoded by (SLC7A8 and SLC3A2) or SLC7A2 or SLC7A5 or SLC36A1 or SLC7A10 or SLC7A1 or SLC43A1 or SLC7A7 or SLC7A3 or SLC43A2. PMID 12930836, 16288981, 911815, 10049700, 10574970, 11389679, 11557028, 11564694, 12824232, 14574404. Closed in the default model.
- alanine [cytosol] + glutamine [extracellular] -> alanine [extracellular] + glutamine [cytosol]. MAR05473, encoded by SLC7A5 or SLC7A10 or SLC3A2. PMID 14770309, 14770310. Closed in the default model.
- alanine [extracellular] + Na+ [extracellular] -> alanine [cytosol] + Na+ [cytosol]. MAR05305, encoded by SLC7A2 or SLC6A15 or SLC1A5 or SLC38A1 or SLC1A4 or SLC38A2 or SLC38A4 or SLC7A1 or SLC7A3 or SLC6A19 or SLC6A14. PMID 12845534, 10823827, 11452978, 15632147. Closed in the default model.
- alanine [cytosol] + serine [extracellular] <-> alanine [extracellular] + serine [cytosol]. MAR05474, encoded by SLC7A5. PMID 14770309, 14770310.
- alanine [extracellular] + H+ [cytosol] + 2 Na+ [extracellular] -> alanine [cytosol] + H+ [extracellular] + 2 Na+ [cytosol]. MAR05307, encoded by SLC38A5 or SLC38A3. Closed in the default model.
- alanine [cytosol] + methionine [extracellular] <-> alanine [extracellular] + methionine [cytosol]. MAR05475, encoded by SLC7A5. PMID 14770309, 14770310.
- alanine [cytosol] + tryptophan [extracellular] <-> alanine [extracellular] + tryptophan [cytosol]. MAR05476, encoded by SLC7A5. PMID 14770309, 14770310.
- alanine [cytosol] + phenylalanine [extracellular] <-> alanine [extracellular] + phenylalanine [cytosol]. MAR05477, encoded by SLC7A5. PMID 14770309, 14770310.
- alanine [cytosol] + tyrosine [extracellular] <-> alanine [extracellular] + tyrosine [cytosol]. MAR05478, encoded by SLC7A5. PMID 14770309, 14770310.
- alanine [cytosol] + cysteine [extracellular] <-> alanine [extracellular] + cysteine [cytosol]. MAR05479, encoded by SLC7A5. PMID 14770309, 14770310.
- alanine [cytosol] + leucine [extracellular] <-> alanine [extracellular] + leucine [cytosol]. MAR05480, encoded by SLC7A5. PMID 14770309, 14770310.
- alanine [cytosol] + proline [extracellular] <-> alanine [extracellular] + proline [cytosol]. MAR05481, encoded by SLC7A5. PMID 14770309, 14770310.
- alanine [cytosol] + asparagine [extracellular] <-> alanine [extracellular] + asparagine [cytosol]. MAR05482, encoded by SLC7A5. PMID 14770309, 14770310.
- alanine [cytosol] + valine [extracellular] <-> alanine [extracellular] + valine [cytosol]. MAR05483, encoded by SLC7A5. PMID 14770309, 14770310.
- alanine [cytosol] + threonine [extracellular] <-> alanine [extracellular] + threonine [cytosol]. MAR05484, encoded by SLC7A5. PMID 14770309, 14770310.
- alanine [cytosol] + homoserine [extracellular] <-> alanine [extracellular] + homoserine [cytosol]. MAR05485, encoded by SLC7A5. PMID 14770309, 14770310.
- alanine [cytosol] + isoleucine [extracellular] <-> alanine [extracellular] + isoleucine [cytosol]. MAR05486, encoded by SLC7A5. PMID 14770309, 14770310.
- alanine [extracellular] + glycine [cytosol] + Na+ [extracellular] -> alanine [cytosol] + glycine [extracellular] + Na+ [cytosol]. MAR05602, encoded by SLC7A6 or SLC7A5. PMID 14770309, 14770310.
- alanine [cytosol] + glycine [extracellular] + Na+ [extracellular] -> alanine [extracellular] + glycine [cytosol] + Na+ [cytosol]. MAR05587, encoded by SLC7A6 or SLC7A5. PMID 14770309, 14770310.
- alanine [extracellular] + glutamine [cytosol] + Na+ [extracellular] -> alanine [cytosol] + glutamine [extracellular] + Na+ [cytosol]. MAR05603, encoded by SLC7A6 or SLC1A5. PMID 14770309, 14770310.
- alanine [cytosol] + glutamine [extracellular] + Na+ [extracellular] -> alanine [extracellular] + glutamine [cytosol] + Na+ [cytosol]. MAR05618, encoded by SLC7A6 or SLC1A5. PMID 14770309, 14770310.
- alanine [extracellular] + Na+ [extracellular] + serine [cytosol] -> alanine [cytosol] + Na+ [cytosol] + serine [extracellular]. MAR05604, encoded by SLC7A6 or SLC1A5 or SLC1A4. PMID 14770309, 14770310.
- alanine [cytosol] + Na+ [extracellular] + serine [extracellular] -> alanine [extracellular] + Na+ [cytosol] + serine [cytosol]. MAR05633, encoded by SLC7A6 or SLC1A5 or SLC1A4. PMID 14770309, 14770310.
- alanine [extracellular] + methionine [cytosol] + Na+ [extracellular] -> alanine [cytosol] + methionine [extracellular] + Na+ [cytosol]. MAR05605, encoded by SLC7A6 or SLC7A5. PMID 14770309, 14770310.
- alanine [cytosol] + methionine [extracellular] + Na+ [extracellular] -> alanine [extracellular] + methionine [cytosol] + Na+ [cytosol]. MAR05648, encoded by SLC7A6 or SLC7A5. PMID 14770309, 14770310.
- alanine [extracellular] + Na+ [extracellular] + tryptophan [cytosol] -> alanine [cytosol] + Na+ [cytosol] + tryptophan [extracellular]. MAR05606, encoded by SLC7A6 or SLC7A5. PMID 14770309, 14770310.
- alanine [cytosol] + Na+ [extracellular] + tryptophan [extracellular] -> alanine [extracellular] + Na+ [cytosol] + tryptophan [cytosol]. MAR05663, encoded by SLC7A6 or SLC7A5. PMID 14770309, 14770310.
- alanine [extracellular] + Na+ [extracellular] + phenylalanine [cytosol] -> alanine [cytosol] + Na+ [cytosol] + phenylalanine [extracellular]. MAR05607, encoded by SLC7A6 or SLC7A5. PMID 14770309, 14770310.
- alanine [cytosol] + Na+ [extracellular] + phenylalanine [extracellular] -> alanine [extracellular] + Na+ [cytosol] + phenylalanine [cytosol]. MAR05678, encoded by SLC7A6. PMID 14770309, 14770310. Closed in the default model.
- alanine [extracellular] + Na+ [extracellular] + tyrosine [cytosol] -> alanine [cytosol] + Na+ [cytosol] + tyrosine [extracellular]. MAR05608, encoded by SLC7A6 or SLC7A5. PMID 14770309, 14770310.
- alanine [cytosol] + Na+ [extracellular] + tyrosine [extracellular] -> alanine [extracellular] + Na+ [cytosol] + tyrosine [cytosol]. MAR05693, encoded by SLC7A6. PMID 14770309, 14770310. Closed in the default model.
- alanine [extracellular] + cysteine [cytosol] + Na+ [extracellular] -> alanine [cytosol] + cysteine [extracellular] + Na+ [cytosol]. MAR05609, encoded by SLC7A6 or SLC1A5 or SLC1A4. PMID 14770309, 14770310.
- alanine [cytosol] + cysteine [extracellular] + Na+ [extracellular] -> alanine [extracellular] + cysteine [cytosol] + Na+ [cytosol]. MAR05708, encoded by SLC7A6 or SLC1A5 or SLC1A4. PMID 14770309, 14770310.
- alanine [extracellular] + leucine [cytosol] + Na+ [extracellular] -> alanine [cytosol] + leucine [extracellular] + Na+ [cytosol]. MAR05610, encoded by SLC7A6 or SLC7A5. PMID 14770309, 14770310.
- alanine [cytosol] + leucine [extracellular] + Na+ [extracellular] -> alanine [extracellular] + leucine [cytosol] + Na+ [cytosol]. MAR05723, encoded by SLC7A6. PMID 14770309, 14770310. Closed in the default model.
- alanine [extracellular] + Na+ [extracellular] + proline [cytosol] -> alanine [cytosol] + Na+ [cytosol] + proline [extracellular]. MAR05611, encoded by SLC7A6 or SLC7A5. PMID 14770309, 14770310.
- alanine [cytosol] + Na+ [extracellular] + proline [extracellular] -> alanine [extracellular] + Na+ [cytosol] + proline [cytosol]. MAR05738, encoded by SLC7A6. PMID 14770309, 14770310. Closed in the default model.
- alanine [extracellular] + asparagine [cytosol] + Na+ [extracellular] -> alanine [cytosol] + asparagine [extracellular] + Na+ [cytosol]. MAR05612, encoded by SLC7A6 or SLC1A5. PMID 14770309, 14770310.
- alanine [cytosol] + asparagine [extracellular] + Na+ [extracellular] -> alanine [extracellular] + asparagine [cytosol] + Na+ [cytosol]. MAR05753, encoded by SLC7A6 or SLC1A5. PMID 14770309, 14770310.
- alanine [extracellular] + Na+ [extracellular] + valine [cytosol] -> alanine [cytosol] + Na+ [cytosol] + valine [extracellular]. MAR05613, encoded by SLC7A6 or SLC7A5. PMID 14770309, 14770310.
- alanine [cytosol] + Na+ [extracellular] + valine [extracellular] -> alanine [extracellular] + Na+ [cytosol] + valine [cytosol]. MAR05768, encoded by SLC7A6. PMID 14770309, 14770310. Closed in the default model.
- alanine [extracellular] + Na+ [extracellular] + threonine [cytosol] -> alanine [cytosol] + Na+ [cytosol] + threonine [extracellular]. MAR05614, encoded by SLC7A6 or SLC1A5 or SLC1A4. PMID 14770309, 14770310.
- alanine [cytosol] + Na+ [extracellular] + threonine [extracellular] -> alanine [extracellular] + Na+ [cytosol] + threonine [cytosol]. MAR05783, encoded by SLC7A6 or SLC1A5 or SLC1A4. PMID 14770309, 14770310.
- alanine [extracellular] + homoserine [cytosol] + Na+ [extracellular] -> alanine [cytosol] + homoserine [extracellular] + Na+ [cytosol]. MAR05615, encoded by SLC7A6 or SLC7A5. PMID 14770309, 14770310.
- alanine [cytosol] + homoserine [extracellular] + Na+ [extracellular] -> alanine [extracellular] + homoserine [cytosol] + Na+ [cytosol]. MAR05798, encoded by SLC7A6. PMID 14770309, 14770310. Closed in the default model.
- alanine [extracellular] + isoleucine [cytosol] + Na+ [extracellular] -> alanine [cytosol] + isoleucine [extracellular] + Na+ [cytosol]. MAR05616, encoded by SLC7A6 or SLC7A5. PMID 14770309, 14770310.
- alanine [cytosol] + isoleucine [extracellular] + Na+ [extracellular] -> alanine [extracellular] + isoleucine [cytosol] + Na+ [cytosol]. MAR05813, encoded by SLC7A6. PMID 14770309, 14770310. Closed in the default model.
- alanine [extracellular] + lysine [cytosol] + Na+ [extracellular] -> alanine [cytosol] + lysine [extracellular] + Na+ [cytosol]. MAR05832, encoded by SLC7A6. PMID 14770309, 14770310. Closed in the default model.
- alanine [cytosol] + lysine [extracellular] -> alanine [extracellular] + lysine [cytosol]. MAR05908, encoded by SLC7A9 and SLC7A6 and SLC3A1. PMID 14770309, 14770310. Closed in the default model.
- alanine [extracellular] + arginine [cytosol] + Na+ [extracellular] -> alanine [cytosol] + arginine [extracellular] + Na+ [cytosol]. MAR05833, encoded by SLC7A6. PMID 14770309, 14770310. Closed in the default model.